# Nitrogen cycle - Clostridium botulinum B1 Okra
KEGG pathway cbb01310
Organism: Clostridium botulinum B1 Okra (Prokaryotes > Bacteria > Clostridia > Clostridium)
Derived from the reference map by orthology, which does not show that the pathway is active here.
Class: Pathway map

This map is essentially the same as map00910 Nitrogen metabolism, but an emphasis here is how chemical compounds are transformed as a biogeochemical cycle and how different microorganisms are involved in specific transformation processes represented by KEGG module M numbers. They include: nitrogen fixation of converting atmospheric nitrogen to ammonia by diazotrophs, such as Rhizobium and Klebsiella, nitrification or oxidation of ammonia to nitrite and nitrate by denitrifying bacteria, such as Nitrosospira, denitrification or reduction of nitrate ultimately to molecular nitrogen by denitrifying bacteria, such as Pseudomonas, dissimilatory nitrate reduction from nitrate to ammonia by many bacteria including Enterobacteria, and annamox or anaerobic ammonium oxidation for conversion of nitrite and ammonium ion directly to molecular nitrogen by certain Planctomycetota. In the nitrogen cycle, eukaryotes are involved only in the energy-consuming assimilatory nitrate reduction. More details of organism groups responsible for each transformation step can be viewed from Taxonomy mapping.

Reactions
Nitrogen => Ammonia. 16 ATP + Nitrogen + 8 Reduced ferredoxin + 8 H+ + 16 H2O <=> 16 Orthophosphate + 16 ADP + 8 Oxidized ferredoxin + 2 Ammonia + Hydrogen (R05185, EC 1.18.6.1). Catalysed by nitrogenase iron protein NifH: nifH (CLD_0076).
